L-proline biosynthesis III in an organism that the file does not name
Subsystem of halo_metacycmodel_50 (Halo-GEM), a genome-scale metabolic model of an organism that the file does not name. It holds 4 reactions and 4 genes.

1. pyrroline-5-carboxylate reductase;PCA reductase (PYRROLINECARBREDUCT-RXN), EC 1.5.1.2
   (S)-1-pyrroline-5-carboxylate + NADH-P-OR-NOP + 2 H+ -> NAD(P)+ + L-proline  (system)
   Genes: g2318

2. ornithine aminotransferase;ornithine delta-transaminase;ornithine delta-aminotransferase;ornithine-delta-aminotransferase (ORNITHINE-GLU-AMINOTRANSFERASE-RXN), EC 2.6.1.13
   2-oxoglutarate + L-ornithine <-> L-glutamate + L-glutamate-5-semialdehyde  (system)
   Genes: g0851

3. glutamate 5-kinase;gamma-glutamyl kinase (GLUTKIN-RXN), EC 2.7.2.11
   ATP + L-glutamate -> ADP + gamma-L-glutamyl 5-phosphate  (system)
   Genes: g2233

4. glutamate-5-semialdehyde dehydrogenase;gamma-glutamyl phosphate reductase (GLUTSEMIALDEHYDROG-RXN), EC 1.2.1.41
   gamma-L-glutamyl 5-phosphate + NADPH + H+ -> L-glutamate-5-semialdehyde + NADP+ + phosphate  (system)
   Genes: g3557